Phenylalanine metabolism in Clostridium difficile CD196
Subsystem of AGORA 1.03 Clostridium difficile CD196, a genome-scale metabolic model of Clostridium difficile CD196. It holds 16 reactions and 16 genes.

1. 3-deoxy-D-arabino-heptulosonate 7-phosphate synthetase, EC 2.5.1.54
   D-Erythrose 4-phosphate + H2O + Phosphoenolpyruvate → 2-Dehydro-3-deoxy-D-arabino-heptonate 7-phosphate + phosphate  (cytosol)
   Genes: 645462.11.peg.1385 or 645462.11.peg.1861

2. 3-dehydroquinate synthase, EC 4.2.3.4
   2-Dehydro-3-deoxy-D-arabino-heptonate 7-phosphate → 3-Dehydroquinate + phosphate  (cytosol)
   Genes: 645462.11.peg.1862

3. 3-dehydroquinate dehydratase, irreversible, EC 4.2.1.10
   3-Dehydroquinate → 3-Dehydroshikimate + H2O  (cytosol)
   Genes: 645462.11.peg.2211

4. shikimate dehydrogenase, EC 1.1.1.25, 1.1.1.282
   3-Dehydroshikimate + H+ + NADPH ⇌ NADP+ + Shikimate  (cytosol)
   Genes: 645462.11.peg.2705 or 645462.11.peg.1866

5. shikimate kinase, EC 2.7.1.71
   ATP + Shikimate → ADP + H+ + Shikimate 5-phosphate  (cytosol)
   Genes: 645462.11.peg.1867

6. 3-phosphoshikimate 1-carboxyvinyltransferase, EC 2.5.1.19
   Phosphoenolpyruvate + Shikimate 5-phosphate ⇌ 5-O-(1-Carboxyvinyl)-3-phosphoshikimate + phosphate  (cytosol)
   Genes: 645462.11.peg.1863

7. chorismate synthase, EC 4.2.3.5
   5-O-(1-Carboxyvinyl)-3-phosphoshikimate → chorismate + phosphate  (cytosol)
   Genes: 645462.11.peg.1864

8. chorismate mutase, EC 5.4.99.5
   chorismate → Prephenate  (cytosol)
   Genes: 645462.11.peg.1865

9. L-arogenate:2-oxoglutarate aminotransferase
   L-Arogenate + Oxaloacetate ⇌ L-aspartate(1-) + Prephenate  (cytosol)
   Genes: 645462.11.peg.2193 or 645462.11.peg.2365 or 645462.11.peg.2499 or 645462.11.peg.2834

10. prephenate dehydratase, EC 4.2.1.51, 4.2.1.91
   H+ + Prephenate → CO2 + H2O + keto-phenylpyruvate  (cytosol)
   Genes: 645462.11.peg.1865

11. indolepyruvate ferredoxin oxidoreductase (phenylpyvurate)
   CoA + Oxidized ferredoxin + H+ + keto-phenylpyruvate ⇌ CO2 + Reduced ferredoxin + phenylacetyl-CoA(4-)  (cytosol)

12. Cinnamate reductase
   trans-Cinnamate + Reduced ferredoxin ⇌ Oxidized ferredoxin + Phenylpropanoate  (cytosol)

13. phenylacetate-CoA ligase
   ATP + CoA + phenylacetate ⇌ AMP + phenylacetyl-CoA(4-) + Diphosphate  (cytosol)

14. Phenylalanine Transaminase, EC 2.6.1.1, 2.6.1.5, 2.6.1.57
   2-Oxoglutarate + L-phenylalanine ⇌ L-glutamate(1-) + keto-phenylpyruvate  (cytosol)
   Genes: 645462.3.peg.1475 or 645462.3.peg.2466

15. Phenyllactate oxidoreductase
   NAD+ + Phenyllactate ⇌ H+ + NADH + keto-phenylpyruvate  (cytosol)

16. Phenyllactate dehydratase
   Phenyllactate → trans-Cinnamate + H2O  (cytosol)

Genes: 645462.11.peg.1865, 645462.11.peg.1864, 645462.11.peg.1385, 645462.11.peg.1861, 645462.11.peg.1862, 645462.11.peg.2211, 645462.11.peg.2193, 645462.11.peg.2365, 645462.11.peg.2499, 645462.11.peg.2834, 645462.3.peg.1475, 645462.3.peg.2466, 645462.11.peg.1863, 645462.11.peg.2705, 645462.11.peg.1866, 645462.11.peg.1867